Path2Models BMID000000141112: Various types of N-glycan biosynthesis
Organism: Pyrobaculum islandicum (strain DSM 4184 / JCM 9189)
1 reaction and 1 gene.
The model assigns no subsystems; reactions are grouped by the KEGG pathway of their KEGG reaction, so a group may be only a fragment of its pathway. Arrows are two-way because the pipeline did not curate directions.

1. R05976_c, EC 2.4.99.18
   Dolichyl diphosphate + MNXM9288 <-> Protein asparagine + MNXM9308  (intracellular)
   Genes: PISL_RS02215 [Pisl_0431]